One subsystem of tissueModel_scramble (opencobra/cobratoolbox), a genome-scale metabolic model of Homo sapiens: 25 reactions and 45 genes.

1. Choline O-acetyltransferase, EC 2.3.1.6
   Acetyl-CoA + Choline C5H14NO ⇌ Acetylcholine + CoA  (nucleus)
   Genes: (CHAT) or (CHAT) or (CHAT) or (CHAT)

2. Diacylglycerol phosphate kinase (homo sapiens)
   ATP C10H12N5O13P3 + Diacylglycerol (homo sapiens) ⇌ ADP C10H12N5O10P2 + H+ + Phosphatidic acid (homo sapiens)  (cytosol)
   Genes: (DGKI) or (DGKB) or (DGKZ) or (DGKH) or (DGKG) or (DGKB) or (DGKZ) or (DGKD) or (DGKA) or (DGKH) or (DGKE) or (DGKZ) or (DGKB) or (DGKD) or (DGKQ)

3. Phosphatidate cytidylyltransferase
   CTP C9H12N3O14P3 + H+ + Phosphatidic acid (homo sapiens) → CDP diacylglycerol (homo sapiens) + Diphosphate  (cytosol)
   Genes: CDS1

4. Phosphatidylinositol synthase (Homo sapiens)
   CDP diacylglycerol (homo sapiens) + Myo-Inositol → CMP C9H12N3O8P + H+ + Phosphatidylinositol (homo sapiens)  (cytosol)
   Genes: (CDIPT) or (CDIPT)

5. Phosphatidylinositol 4-kinase
   ATP C10H12N5O13P3 + Phosphatidylinositol (homo sapiens) → ADP C10H12N5O10P2 + H+ + 1-Phosphatidyl-1D-myo-inositol 4-phosphate (Homo sapiens)  (cytosol)
   Genes: (PI4KB) or (PI4K2A) or (PI4KA)

6. Phosphatidylinositol 4-phosphate 5-kinase
   ATP C10H12N5O13P3 + 1-Phosphatidyl-1D-myo-inositol 4-phosphate (Homo sapiens) → ADP C10H12N5O10P2 + H+ + Phosphatidylinositol 4,5-bisphosphate (Homo sapiens)  (cytosol)
   Genes: (PIKFYVE) or (PIP4K2B) or (PIKFYVE) or (PIP4K2C) or (PIP5K1A) or (PIP5K1C) or (PIP5K1B) or (PIP4K2B) or (PIP4K2A) or (PIKFYVE)

7. Diacylglycerol phosphate kinase (homo sapiens)
   ATP C10H12N5O13P3 + Diacylglycerol (homo sapiens) → ADP C10H12N5O10P2 + H+ + Phosphatidic acid (homo sapiens)  (nucleus)
   Genes: (DGKZ) or (DGKI)

8. Glycerol-3-phosphate dehydrogenase (NAD), EC 1.1.1.8, 1.1.1.94
   Dihydroxyacetone phosphate + H+ + NADH → Glycerol 3-phosphate + NAD+  (cytosol)
   Genes: GPD1

9. Choline phosphotransferase
   CDPcholine C14H25N4O11P2 + Diacylglycerol (homo sapiens) → CMP C9H12N3O8P + H+ + Phosphatidylcholine (homo sapiens)  (cytosol)
   Genes: (CEPT1) or (CHPT1)

10. Choline phosphatase
   H2O + Phosphatidylcholine (homo sapiens) → Choline C5H14NO + H+ + Phosphatidic acid (homo sapiens)  (cytosol)
   Genes: PLD2

11. Choline O-acetyltransferase, EC 2.3.1.6
   Acetyl-CoA + Choline C5H14NO ⇌ Acetylcholine + CoA  (cytosol)
   Genes: (CHAT) or (CHAT) or (CHAT) or (CHAT)

12. Choline kinase, EC 2.7.1.32
   ATP C10H12N5O13P3 + Choline C5H14NO → ADP C10H12N5O10P2 + Choline phosphate C5H13NO4P + H+  (cytosol)
   Genes: (CHKA) or (CHKB) or (CHKA) or (CHKB)

13. Choline phosphate phosphatase, EC 3.1.3.75
   Choline phosphate C5H13NO4P + H2O → Choline C5H14NO + Phosphate  (cytosol)
   Genes: PHOSPHO1

14. Phosphatidylserine synthase homo sapiens
   Choline C5H14NO + Phosphatidylserine (homo sapiens) → Phosphatidylcholine (homo sapiens) + ser-L  (cytosol)
   Genes: PTDSS1

15. Phospholipase A2
   H2O + Phosphatidylcholine (homo sapiens) → R total 2 position + H+ + Lysophosphatidylcholine (homo sapiens)  (cytosol)
   Genes: (PLA2G6) or (PLA2G2A) or (PLA2G6)

16. Lysophospholipase
   H2O + Lysophosphatidylcholine (homo sapiens) → Rtotal c + Sn-Glycero-3-phosphocholine + H+  (cytosol)
   Genes: (PLA2G4A) or (CLC) or (LGALS13)

17. Glycerophosphodiester phosphodiesterase (Glycerophosphocholine), EC 3.1.4.2, 3.1.4.46
   Sn-Glycero-3-phosphocholine + H2O → Choline C5H14NO + Glycerol 3-phosphate + H+  (cytosol)

18. Phosphatidylserine synthase homo sapiens
   Phosphatidylethanolamine (homo sapiens) + ser-L → Ethanolamine + Phosphatidylserine (homo sapiens)  (cytosol)
   Genes: PTDSS2

19. Ethanolamine kinase, EC 2.7.1.82
   ATP C10H12N5O13P3 + Ethanolamine → ADP C10H12N5O10P2 + Ethanolamine phosphate C2H7NO4P + H+  (cytosol)
   Genes: (CHKA) or (ETNK1) or (CHKA) or (ETNK2)

20. Ethanolamine phosphate phosphatase, EC 3.1.3.75
   Ethanolamine phosphate C2H7NO4P + H2O → Ethanolamine + Phosphate  (cytosol)
   Genes: PHOSPHO1

21. Phosphoethanolamine cytidyltransferase, EC 2.7.7.14
   CTP C9H12N3O14P3 + Ethanolamine phosphate C2H7NO4P + H+ → CDPethanolamine C11H19N4O11P2 + Diphosphate  (cytosol)
   Genes: PCYT2

22. Ethanolamine phosphotransferase, EC 2.7.8.1
   CDPethanolamine C11H19N4O11P2 + Diacylglycerol (homo sapiens) → CMP C9H12N3O8P + H+ + Phosphatidylethanolamine (homo sapiens)  (cytosol)
   Genes: CEPT1

23. Choline phosphate cytididyltransferase, EC 2.7.7.15
   Choline phosphate C5H13NO4P + CTP C9H12N3O14P3 + H+ → CDPcholine C14H25N4O11P2 + Diphosphate  (cytosol)
   Genes: (PCYT1A) or (PCYT1B)

24. Platelet-activating factor acetylhydrolase
   H2O + 1-alkyl 2-acteylglycerol 3-phosphocholine (homo sapiens) → Acetate + 1-alkyl 2-lysoglycerol 3-phosphocholine + H+  (cytosol)
   Genes: (PAFAH2) or (PAFAH1B2 and PAFAH1B3) or (PAFAH1B2 and PAFAH1B3 and PAFAH1B1)

25. Alkyl glycerol phosphocholine acetyl transferase
   Acetyl-CoA + 1-alkyl 2-lysoglycerol 3-phosphocholine → CoA + 1-alkyl 2-acteylglycerol 3-phosphocholine (homo sapiens)  (cytosol)

Genes: CDIPT, CDS1, CEPT1, CHPT1, CHAT, PHOSPHO1, PCYT1A, PCYT1B, CHKA, CHKB, DGKI, DGKB, DGKZ, DGKH, DGKG, DGKD, DGKA, DGKE, DGKQ, ETNK1, ETNK2, GPD1, PLA2G4A, CLC, LGALS13, PAFAH2, PAFAH1B2, PAFAH1B3, PAFAH1B1, PLD2, PCYT2, PIKFYVE, PIP4K2B, PIP4K2C, PIP5K1A, PIP5K1C, PIP5K1B, PIP4K2A, PI4KB, PI4K2A, PI4KA, PLA2G6, PLA2G2A, PTDSS1, PTDSS2

Subsystem: Glycerophospholipid Metabolism